akk_GCF_000020225.1 (Zhangjyfree/fast-mic-manuscript): Exchange and demand reactions
Organism: an organism or community that the file does not name
138 reactions.

Boundary reactions, extracellular space, both ways: Phosphate; Mn2+; Zn2+; Co2+; L-Threonine; Ni2+; fe3; Na+; H+; L-Cysteine; Ca2+; Cu2+; Fe2+; Sulfate; L-Fucose; K+; Mg; H2O; N-Acetyl-D-glucosamine; NH3; CO2; Molybdate; Cl-; PAN; Riboflavin; Thiamin.
Boundary reactions, extracellular space, leaves the system: L-Glutamate; L-Lysine; L-Aspartate; L-Arginine; L-Glutamine; Ornithine; L-Histidine; L-Valine; L-Malate; L-Alanine; Neu5Ac; Acetate; 2-Oxoglutarate; L-Arabinose; Arsenite; L-Asparagine; Cd2+; Formate; D-Fructose; Fumarate; GABA; Galactose; D-Glucose; Glycine; L-Methionine; PPi; Puromycin; L-Rhamnose; Succinate; Decanoate; ddca; Myristic acid; tetradecenoate; Palmitate; hexadecenoate; ocdca; octadecenoate; Hexanoate; octanoate; Hg2+; Pb; L-Serine; D-Arabinose; mql7; Menaquinone 7; methymenaquinol 7; methylmenaquinone 7; D-Mannose; Clavulanate; Oxalate; Deoxycholate; N-Acetyl-beta-D-glucosaminyl-1,3-N-acetyl-D-galactosaminyl-R; -[GalNAc(alpha1->O)]Ser-; N-Acetyl-beta-D-glucosaminyl-1,6-(N-acetyl-beta-D-glucosaminyl-1,3)- N-acetyl-D-galactosaminyl-R; N-Acetyl-D-chondrosamine; Protein-Linked Serine Or Threonine Residue (O-Glycosylation Site)-e0; Maltotridecaose-e0; Maltose; Maltooctaose-e0; Maltohexaose-e0; Maltoundecaose-e0; O2; 5-Methylthio-D-ribose; Propionate; Urea; (R)-1,2-Propanediol; 1,2-Propanediol; Acetaldehyde; HCN; DMSO; Methyl sulfide; Ethanol; Formaldehyde; D-Glyceraldehyde; H2O2; H2S; H2; indol; Nitrous oxide; NO; Propanal; (CH3)3NO; MTTL; Methane; CO; Methanol; N2; hn; n-Butanol; Acetone; 1,3-Propanediol; Skatole; 5'-Deoxyadenosine; L-Inositol; Sorbitol; Xylitol; L-Phenylalanine; L-Proline; L-Tryptophan; L-Tyrosine; D-Lactate; Glycerol; D-Ribose; Xylose; Putrescine; Taurine; Cytidine; Amylotriose; Maltotetraose; Agmatine.
Boundary reactions, cytosol, leaves the system: p-Cresol; Biomass.